Transport, ABC system in an organism or community that the file does not name
Subsystem of YH_bin_36_pep (JianfengLiu1/Biohydrogen_GEMs_iMeta), a genome-scale metabolic model of an organism or community that the file does not name. It holds 14 reactions and 2 genes.
The model file names no subsystems; reactions are grouped by the subsystem or pathway that their identifiers have in BiGG, VMH, KEGG or MetaCyc, so a group may be only a fragment of its pathway.

- L-alanine-L-glutamate [periplasm] + ATP [cytosol] + H2O [cytosol] => L-alanine-L-glutamate [cytosol] + ADP [cytosol] + H+ [cytosol] + Phosphate [cytosol]. L Alaninylglutamate  LalaLglu  transport via ABC system  periplasm, encoded by YH_bin_36_GM000871 and YH_bin_36_GM002004.
- L alaninylhistidine [periplasm] + ATP [cytosol] + H2O [cytosol] => ADP [cytosol] + L alaninylhistidine [cytosol] + H+ [cytosol] + Phosphate [cytosol]. L Alaninylhistidine  Ala His  transport via ABC system  periplasm, encoded by YH_bin_36_GM000871 and YH_bin_36_GM002004.
- L alaninylleucine [periplasm] + ATP [cytosol] + H2O [cytosol] => ADP [cytosol] + L alaninylleucine [cytosol] + H+ [cytosol] + Phosphate [cytosol]. L Alaninylleucine  Ala Leu  transport via ABC system  periplasm, encoded by YH_bin_36_GM000871 and YH_bin_36_GM002004.
- L alaninylthreonine [periplasm] + ATP [cytosol] + H2O [cytosol] => ADP [cytosol] + L alaninylthreonine [cytosol] + H+ [cytosol] + Phosphate [cytosol]. L Alaninylthreonine  Ala thr  transport via ABC system  periplasm, encoded by YH_bin_36_GM000871 and YH_bin_36_GM002004.
- L alaninyltryptophan [periplasm] + ATP [cytosol] + H2O [cytosol] => ADP [cytosol] + L alaninyltryptophan [cytosol] + H+ [cytosol] + Phosphate [cytosol]. L Alaninyltryptophan  Ala Trp  transport via ABC system  periplasm, encoded by YH_bin_36_GM000871 and YH_bin_36_GM002004.
- ATP [cytosol] + L glycinylglutamine [periplasm] + H2O [cytosol] => ADP [cytosol] + L glycinylglutamine [cytosol] + H+ [cytosol] + Phosphate [cytosol]. L Glycinylglutamine  Gly Gln  transport via ABC system  periplasm, encoded by YH_bin_36_GM000871 and YH_bin_36_GM002004.
- ATP [cytosol] + L glycinylglutamate [periplasm] + H2O [cytosol] => ADP [cytosol] + L glycinylglutamate [cytosol] + H+ [cytosol] + Phosphate [cytosol]. L Glycinylglutamate  Gly Glu  transport via ABC system  periplasm, encoded by YH_bin_36_GM000871 and YH_bin_36_GM002004.
- ATP [cytosol] + Glycylglycine [periplasm] + H2O [cytosol] => ADP [cytosol] + Glycylglycine [cytosol] + H+ [cytosol] + Phosphate [cytosol]. L Glycinilglycine  Gly Gly  transport via ABC system  periplasm, encoded by YH_bin_36_GM000871 and YH_bin_36_GM002004.
- ATP [cytosol] + L Glycinylmethionine [periplasm] + H2O [cytosol] => ADP [cytosol] + L Glycinylmethionine [cytosol] + H+ [cytosol] + Phosphate [cytosol]. L Glycinylmethionine  Gly Met  transport via ABC system  periplasm, encoded by YH_bin_36_GM000871 and YH_bin_36_GM002004.
- ATP [cytosol] + Glycylphenylalanine [periplasm] + H2O [cytosol] => ADP [cytosol] + Glycylphenylalanine [cytosol] + H+ [cytosol] + Phosphate [cytosol]. L Glycinilphenylalanin  Gly Phe  transport via ABC system  periplasm, encoded by YH_bin_36_GM000871 and YH_bin_36_GM002004.
- ATP [cytosol] + L glycinylserine [periplasm] + H2O [cytosol] => ADP [cytosol] + L glycinylserine [cytosol] + H+ [cytosol] + Phosphate [cytosol]. L Glycinylserine  Gly Ser  transport via ABC system  periplasm, encoded by YH_bin_36_GM000871 and YH_bin_36_GM002004.
- ATP [cytosol] + H2O [cytosol] + L histidinylglycine [periplasm] => ADP [cytosol] + H+ [cytosol] + L histidinylglycine [cytosol] + Phosphate [cytosol]. L Histidinylglycine  His Gly  transport via ABC system  periplasm, encoded by YH_bin_36_GM000871 and YH_bin_36_GM002004.
- ATP [cytosol] + H2O [cytosol] + L histidinylhistidine [periplasm] => ADP [cytosol] + H+ [cytosol] + L histidinylhistidine [cytosol] + Phosphate [cytosol]. L Histidinylhistidine  His His  transport via ABC system  periplasm, encoded by YH_bin_36_GM000871 and YH_bin_36_GM002004.
- ATP [cytosol] + H2O [cytosol] + Leucylleucine [periplasm] => ADP [cytosol] + H+ [cytosol] + Leucylleucine [cytosol] + Phosphate [cytosol]. L leucylleucine  leuleu  transport via ABC system  periplasm, encoded by YH_bin_36_GM000871 and YH_bin_36_GM002004.